Cardiolipin Biosynthesis CL(11:0/11:0/16:0/i-18:0) (SMP0182581, PW184273)

Organism: Homo sapiens
Category: Metabolite Pathway / Metabolic

Summary
Cardiolipin (CL) is an important component of the inner mitochondrial membrane where it constitutes about 20% of the total lipid composition. It is essential for the optimal function of numerous enzymes that are involved in mitochondrial energy metabolism (Wikipedia). Cardiolipin biosynthesis occurs mainly in the mitochondria, but there also exists an alternative synthesis route for CDP-diacylglycerol that takes place in the endoplasmic reticulum. This second route may supplement this pathway. All membrane-localized enzymes are coloured dark green in the image. First, dihydroxyacetone phosphate (or glycerone phosphate) from glycolysis is used by the cytosolic enzyme glycerol-3-phosphate dehydrogenase [NAD(+)] to synthesize sn-glycerol 3-phosphate. Second, the mitochondrial outer membrane enzyme glycerol-3-phosphate acyltransferase esterifies an acyl-group to the sn-1 position of sn-glycerol 3-phosphate to form 1-acyl-sn-glycerol 3-phosphate (lysophosphatidic acid or LPA). Third, the enzyme 1-acyl-sn-glycerol-3-phosphate acyltransferase converts LPA into phosphatidic acid (PA or 1,2-diacyl-sn-glycerol 3-phosphate) by esterifying an acyl-group to the sn-2 position of the glycerol backbone. PA is then transferred to the inner mitochondrial membrane to continue cardiolipin synthesis. Fourth, magnesium-dependent phosphatidate cytidylyltransferase catalyzes the conversion of PA into CDP-diacylglycerol. Fifth, CDP-diacylglycerol--glycerol-3-phosphate 3-phosphatidyltransferase synthesizes phosphatidylglycerophosphate (PGP). Sixth, phosphatidylglycerophosphatase and protein-tyrosine phosphatase dephosphorylates PGP to form phosphatidylglycerol (PG). Last, cardiolipin synthase catalyzes the synthesis of cardiolipin by transferring a phosphatidyl group from a second CDP-diacylglycerol to PG. It requires a divalent metal cation cofactor.

Proteins
Glycerol-3-phosphate dehydrogenase [NAD(+)], cytoplasmic (GPD1, P21695); 1-Acyl-sn-glycerol-3-phosphate acyltransferase epsilon (AGPAT5, Q9NUQ2); Phosphatidate cytidylyltransferase 2 (CDS2, O95674); CDP-diacylglycerol--glycerol-3-phosphate 3-phosphatidyltransferase, mitochondrial (PGS1, Q32NB8); Phosphatidylglycerophosphatase and protein-tyrosine phosphatase 1 (PTPMT1, Q8WUK0); Cardiolipin synthase (CRLS1, Q9UJA2); Glycerol-3-phosphate acyltransferase

Genes in the diagram
GPAM

Metabolites
Coenzyme A; Cytidine monophosphate; Cytidine triphosphate; Dihydroxyacetone phosphate; Glycerol 3-phosphate; Hydrogen Ion; NAD; NADH; PG(16:0/16:0); Phosphate; Pyrophosphate; Undecanoyl-CoA; Water

Reactions among these elements
1. Dihydroxyacetone phosphate + NADH => Glycerol 3-phosphate + NAD; catalyst: Glycerol-3-phosphate dehydrogenase [NAD(+)], cytoplasmic (GPD1)

References
PMID 16678169, PMID 21173190, PMID 22409430, PMID 18238778, PMID 16460752, PMID 24549054, PMID 7772607, PMID 14702039, PMID 17974005